Generated by homology with MetaCyc database (JunGeng/Microbiota-D3): genome-scale metabolic model of Intestinibacter bartlettii DSM 16795
File Intestinibacter_bartlettii_DSM_16795_Metacyc.xml in the GitHub repository JunGeng/Microbiota-D3.
This file was generated using the exportModel function in RAVEN Toolbox 2.0 and OutputSBML in libSBML

The model has 702 reactions, 934 metabolites and 676 genes. Metabolites by compartment: system 934.

Subsystems (reactions, genes):
- Reactions with no subsystem: 259, 287
- tRNA charging: 21, 22
- Bifidobacterium shunt: 12, 16
- heterolactic fermentation: 12, 14
- cob(II)yrinate a,c-diamide biosynthesis I (early cobalt insertion): 12, 10
- glycolysis III (from glucose): 10, 14
- glycolysis I (from glucose 6-phosphate): 10, 12
- flavin biosynthesis I (bacteria and plants): 9, 7
- formaldehyde assimilation III (dihydroxyacetone cycle): 9, 10
- gluconeogenesis I: 9, 11
- glycolysis II (from fructose 6-phosphate): 9, 11
- methylerythritol phosphate pathway I: 8, 9
- folate transformations II: 8, 8
- purine nucleobases degradation II (anaerobic): 8, 9
- gluconeogenesis III: 8, 10
- glycolysis IV (plant cytosol): 8, 10
- Calvin-Benson-Bassham cycle: 8, 9
- gluconeogenesis II (Methanobacterium thermoautotrophicum): 8, 12
- superpathway of glucose and xylose degradation: 7, 9
- methylerythritol phosphate pathway II: 7, 8
- folate transformations I: 7, 8
- flavin biosynthesis III (fungi): 7, 6
- mixed acid fermentation: 7, 7
- reductive acetyl coenzyme A pathway I (homoacetogenic bacteria): 7, 12
- Rubisco shunt: 7, 8
- NAD de novo biosynthesis I (from aspartate): 6, 5
- L-histidine biosynthesis: 6, 5
- N10-formyl-tetrahydrofolate biosynthesis: 6, 7
- UDP-N-acetylmuramoyl-pentapeptide biosynthesis II (lysine-containing): 6, 7
- type I lipoteichoic acid biosynthesis (S. aureus): 6, 6
- glycerol degradation to butanol: 6, 8
- formaldehyde assimilation II (assimilatory RuMP Cycle): 6, 6
- glycolysis V (Pyrococcus): 6, 9
- L-lysine biosynthesis I: 6, 7
- L-lysine biosynthesis II: 6, 7
- L-lysine biosynthesis VI: 6, 7
- L-arginine biosynthesis II (acetyl cycle): 6, 7
- oleate biosynthesis IV (anaerobic): 6, 2
- UDP-N-acetyl-D-glucosamine biosynthesis I: 5, 4
- Entner-Doudoroff pathway III (semi-phosphorylative): 5, 6
- inosine-5'-phosphate biosynthesis I: 5, 4
- tetrapyrrole biosynthesis I (from glutamate): 5, 5
- UDP-N-acetylmuramoyl-pentapeptide biosynthesis I (meso-diaminopimelate containing): 5, 5
- sucrose biosynthesis I (from photosynthesis): 5, 5
- L-arginine biosynthesis IV (archaebacteria): 5, 6
- flavin biosynthesis II (archaea): 5, 6
- molybdenum cofactor biosynthesis: 5, 7
- thiazole biosynthesis I (facultative anaerobic bacteria): 5, 6
- L-lysine biosynthesis III: 5, 6
- chorismate biosynthesis from 3-dehydroquinate: 5, 5
- bile acids degradation: 5, 3
- L-arginine biosynthesis III (via N-acetyl-L-citrulline): 5, 6
- 1-butanol autotrophic biosynthesis (engineered): 5, 6
- thiamine salvage IV (yeast): 5, 3
- UDP-N-acetyl-D-glucosamine biosynthesis II: 4, 6
- purine ribonucleosides degradation: 4, 2
- inosine-5'-phosphate biosynthesis II: 4, 3
- inosine-5'-phosphate biosynthesis III: 4, 4
- L-histidine degradation III: 4, 6
- toxoflavin biosynthesis: 4, 4
- 5-aminoimidazole ribonucleotide biosynthesis I: 4, 4
- 1,3-propanediol biosynthesis (engineered): 4, 6
- UDP-N-acetyl-D-galactosamine biosynthesis II: 4, 6
- glycogen degradation I: 4, 6
- sucrose biosynthesis II: 4, 6
- sucrose degradation II (sucrose synthase): 4, 5
- Entner-Doudoroff pathway I: 4, 4
- nucleoside and nucleotide degradation (archaea): 4, 3
- incomplete reductive TCA cycle: 4, 6
- L-isoleucine biosynthesis I (from threonine): 4, 4
- thiazole biosynthesis II (aerobic bacteria): 4, 5
- siroheme biosynthesis: 4, 1
- UMP biosynthesis III: 4, 6
- coenzyme A biosynthesis I (prokaryotic): 4, 3
- L-arginine biosynthesis I (via L-ornithine): 4, 5
- acetylene degradation: 4, 3
- ethanolamine utilization: 4, 3
- superpathway of fermentation (Chlamydomonas reinhardtii): 4, 3
- (5Z)-dodecenoate biosynthesis I: 4, 4
- anhydromuropeptides recycling I: 4, 3
- (5Z)-dodecenoate biosynthesis II: 4, 4
- photosynthetic 3-hydroxybutanoate biosynthesis (engineered): 4, 5
- pentose phosphate pathway (non-oxidative branch): 4, 4
- thiamine formation from pyrithiamine and oxythiamine (yeast): 4, 2
- lactose and galactose degradation I: 3, 5
- nicotine biosynthesis: 3, 3
- superpathway of nicotine biosynthesis: 3, 3
- 3,6-anhydro-alpha-L-galactopyranose degradation: 3, 3
- 4-deoxy-L-threo-hex-4-enopyranuronate degradation: 3, 3
- D-fructuronate degradation: 3, 3
- D-galacturonate degradation I: 3, 3
- TCA cycle II (plants and fungi): 3, 3
- adenine and adenosine salvage III: 3, 2
- guanosine ribonucleotides de novo biosynthesis: 3, 3
- L-histidine degradation I: 3, 3
- L-histidine degradation II: 3, 3
- L-histidine degradation VI: 3, 3
- L-methionine biosynthesis I: 3, 3
- L-methionine biosynthesis IV (archaea): 3, 4
- L-lysine biosynthesis V: 3, 6
- purine nucleobases degradation I (anaerobic): 3, 5
- stellatic acid biosynthesis: 3, 1
- 5-aminoimidazole ribonucleotide biosynthesis II: 3, 3
- superpathway of 5-aminoimidazole ribonucleotide biosynthesis: 3, 3
- CDP-diacylglycerol biosynthesis III: 3, 3
- glucosylglycerol biosynthesis: 3, 3
- L-citrulline biosynthesis: 3, 3
- L-proline biosynthesis I: 3, 3
- L-proline biosynthesis III: 3, 3
- partial TCA cycle (obligate autotrophs): 3, 6
- ppGpp biosynthesis: 3, 1
- sucrose degradation III (sucrose invertase): 3, 6
- starch biosynthesis: 3, 3
- gallate degradation III (anaerobic): 3, 4
- reductive TCA cycle I: 3, 4
- reductive TCA cycle II: 3, 4
- sucrose degradation I (sucrose phosphotransferase): 3, 5
- sucrose degradation IV (sucrose phosphorylase): 3, 4
- formate assimilation into 5,10-methylenetetrahydrofolate: 3, 4
- tRNA-uridine 2-thiolation (bacteria): 3, 4
- pyrimidine deoxyribonucleosides salvage: 3, 2
- factor 430 biosynthesis: 3, 1
- L-isoleucine biosynthesis III: 3, 3
- UMP biosynthesis I: 3, 4
- UMP biosynthesis II: 3, 4
- coenzyme A biosynthesis II (eukaryotic): 3, 3
- 2'-deoxy-alpha-D-ribose 1-phosphate degradation: 3, 3
- purine deoxyribonucleosides degradation I: 3, 1
- UDP-N-acetylmuramoyl-pentapeptide biosynthesis III (meso-diaminopimelate containing): 3, 3
- pyrimidine ribonucleosides salvage I: 3, 2
- pyrimidine deoxyribonucleosides degradation: 3, 2
- adenosylcobinamide-GDP biosynthesis from cobyrinate a,c-diamide: 3, 3
- pyruvate fermentation to butanoate: 3, 4
- urea cycle: 3, 3
- adenosine ribonucleotides de novo biosynthesis: 3, 3
- pyruvate fermentation to ethanol III: 3, 2
- anaerobic energy metabolism (invertebrates, cytosol): 3, 5
- methanogenesis from acetate: 3, 3
- pyruvate fermentation to acetate II: 3, 3
- peptidoglycan biosynthesis II (staphylococci): 3, 2
- fatty acid biosynthesis initiation I: 3, 4
- Entner-Doudoroff pathway II (non-phosphorylative): 3, 3
- pentose phosphate pathway (partial): 3, 3
- L-selenocysteine biosynthesis I (bacteria): 3, 3
- queuosine biosynthesis: 3, 3
- NAD biosynthesis from 2-amino-3-carboxymuconate semialdehyde: 3, 3
- NAD salvage pathway II (PNC IV cycle): 3, 3
- CMP-legionaminate biosynthesis I: 2, 2
- UDP-N-acetyl-D-galactosamine biosynthesis III: 2, 2
- TCA cycle III (animals): 2, 2
- adenine salvage: 2, 2
- L-methionine biosynthesis II (plants): 2, 2
- L-threonine biosynthesis: 2, 2
- L-lysine biosynthesis IV: 2, 5
- 6-hydroxymethyl-dihydropterin diphosphate biosynthesis I: 2, 2
- 6-hydroxymethyl-dihydropterin diphosphate biosynthesis III (Chlamydia): 2, 2
- 6-hydroxymethyl-dihydropterin diphosphate biosynthesis IV (Plasmodium): 2, 2
- guanine and guanosine salvage: 2, 2
- S-methyl-5-thio-alpha-D-ribose 1-phosphate degradation I: 2, 2
- guanosine nucleotides degradation III: 2, 2
- preQ0 biosynthesis: 2, 2
- tRNA-uridine 2-thiolation (yeast mitochondria): 2, 3
- all-trans-farnesol biosynthesis: 2, 1
- bisabolene biosynthesis (engineered): 2, 1
- trans, trans-farnesyl diphosphate biosynthesis: 2, 1
- purine deoxyribonucleosides salvage: 2, 2
- folate polyglutamylation: 2, 2
- formaldehyde assimilation I (serine pathway): 2, 2
- glycine betaine degradation I: 2, 2
- photorespiration: 2, 2
- CDP-diacylglycerol biosynthesis I: 2, 2
- CDP-diacylglycerol biosynthesis II: 2, 2
- L-Ndelta-acetylornithine biosynthesis: 2, 2
- L-ornithine biosynthesis II: 2, 2
- nitrate reduction V (assimilatory): 2, 3
- methylaspartate cycle: 2, 2
- GDP-glucose biosynthesis: 2, 4
- glucose and glucose-1-phosphate degradation: 2, 4
- trehalose degradation V: 2, 4
- UDP-alpha-D-glucose biosynthesis I: 2, 2
- stachyose degradation: 2, 2
- glycogen biosynthesis I (from ADP-D-Glucose): 2, 2
- ribose phosphorylation: 2, 2
- tetrahydrofolate salvage from 5,10-methenyltetrahydrofolate: 2, 4
- TCA cycle I (prokaryotic): 2, 2
- TCA cycle V (2-oxoglutarate:ferredoxin oxidoreductase): 2, 3
- TCA cycle VII (acetate-producers): 2, 2
- TCA cycle VIII (helicobacter): 2, 3
- anaerobic energy metabolism (invertebrates, mitochondrial): 2, 2
- L-methionine degradation II: 2, 2
- L-threonine degradation I: 2, 2
- mannitol cycle: 2, 3
- methyl phomopsenoate biosynthesis: 2, 1
- carbon tetrachloride degradation II: 2, 4
- flavin biosynthesis IV (mammalian): 2, 1
- L-tryptophan biosynthesis: 2, 2
- L-isoleucine biosynthesis II: 2, 2
- L-isoleucine biosynthesis IV: 2, 2
- purine deoxyribonucleosides degradation II: 2, 1
- pyrimidine ribonucleosides degradation: 2, 2
- UTP and CTP de novo biosynthesis: 2, 2
- adenosylcobinamide-GDP salvage from cobinamide I: 2, 1
- adenosylcobinamideGDP salvage from cobinamide II: 2, 2
- superpathway of adenosylcobalamin salvage from cobinamide I: 2, 1
- superpathway of adenosylcobalamin salvage from cobinamide II: 2, 2
- L-phenylalanine biosynthesis I: 2, 1
- L-tyrosine biosynthesis II: 2, 2
- glycocholate metabolism (bacteria): 2, 2
- cardiolipin biosynthesis I: 2, 2
- indole-3-acetate biosynthesis II: 2, 1
- 3-dehydroquinate biosynthesis II (archaea): 2, 3
- L-homoserine biosynthesis: 2, 3
- ectoine biosynthesis: 2, 3
- grixazone biosynthesis: 2, 3
- norspermidine biosynthesis: 2, 3
- spermidine biosynthesis II: 2, 3
- L-glutamate degradation II: 2, 4
- L-asparagine degradation III (mammalian): 2, 4
- nitric oxide biosynthesis II (mammals): 2, 2
- ethanol degradation I: 2, 1
- pyruvate fermentation to ethanol I: 2, 1
- adenine and adenosine salvage I: 2, 2
- L-cysteine biosynthesis VI (from L-methionine): 2, 2
- S-adenosyl-L-methionine cycle I: 2, 2
- autoinducer AI-2 biosynthesis I: 2, 2
- autoinducer AI-2 biosynthesis II (Vibrio): 2, 2
- L-cysteine biosynthesis I: 2, 2
- L-ornithine biosynthesis I: 2, 2
- protein O-glycosylation (Neisseria): 2, 2
- L-valine biosynthesis: 2, 2
- pyruvate fermentation to isobutanol (engineered): 2, 2
- L-lysine fermentation to acetate and butanoate: 2, 2
- acetate and ATP formation from acetyl-CoA I: 2, 2
- pyruvate fermentation to acetate IV: 2, 2
- 2-oxoisovalerate decarboxylation to isobutanoyl-CoA: 2, 2
- palmitoleate biosynthesis I (from (5Z)-dodec-5-enoate): 2, 1
- palmitate biosynthesis I (animals and fungi): 2, 2
- palmitate biosynthesis II (bacteria and plants): 2, 2
- di-trans,poly-cis-undecaprenyl phosphate biosynthesis: 2, 2
- peptidoglycan biosynthesis IV (Enterococcus faecium): 2, 2
- aminopropanol phosphate biosynthesis I: 2, 3
- gondoate biosynthesis (anaerobic): 2, 2
- ethylene biosynthesis V (engineered): 2, 3
- aerobic respiration I (cytochrome c): 2, 2
- C4 photosynthetic carbon assimilation cycle, PEPCK type: 2, 4
- lipoate salvage II: 2, 1
- biotin-carboxyl carrier protein assembly: 2, 3
- cob(II)yrinate a,c-diamide biosynthesis II (late cobalt incorporation): 2, 1
- octanoyl-[acyl-carrier protein] biosynthesis (mitochondria, yeast): 2, 2
- hydrogen production V: 2, 2
- 8-amino-7-oxononanoate biosynthesis I: 2, 1
- L-selenocysteine biosynthesis II (archaea and eukaryotes): 2, 2
- L-threonine degradation V: 2, 2
- glutaminyl-tRNAgln biosynthesis via transamidation: 2, 3
- teichuronic acid biosynthesis (B. subtilis 168): 2, 2
- carbon tetrachloride degradation I: 2, 2
- dissimilatory sulfate reduction I (to hydrogen sufide)): 2, 3
- D-galactose degradation I (Leloir pathway): 2, 2
- D-galactose degradation V (Leloir pathway): 2, 2
- L-proline biosynthesis II (from arginine): 2, 2
- 4-amino-2-methyl-5-diphosphomethylpyrimidine biosynthesis: 2, 2
- 4-amino-2-methyl-5-diphosphomethylpyrimidine biosynthesis (yeast): 2, 2
- hydroxymethylpyrimidine salvage: 2, 1
- L-cysteine biosynthesis IX (Trichomonas vaginalis): 2, 3
- L-serine biosynthesis I: 2, 3
- thiamine salvage II: 2, 2
- tetrapyrrole biosynthesis II (from glycine): 2, 2
- D-galactosamine and N-acetyl-D-galactosamine degradation: 2, 4
- N-acetyl-D-galactosamine degradation: 2, 4
- galactitol degradation: 2, 4
- chitin biosynthesis: 2, 2
- NAD salvage pathway I (PNC VI cycle): 2, 2
- NAD salvage pathway V (PNC V cycle): 2, 2
- pyridine nucleotide cycling (plants): 2, 2
- peptidoglycan maturation (meso-diaminopimelate containing): 2, 4
- formaldehyde oxidation VII (THF pathway): 2, 3
- hydrogen sulfide biosynthesis II (mammalian): 1, 1
- pyruvate fermentation to lactate: 1, 1
- D-glucosaminate degradation: 1, 1
- Entner-Doudoroff shunt: 1, 1
- L-glutamine biosynthesis III: 1, 1
- adenosine nucleotides degradation II: 1, 1
- adenosine nucleotides degradation I: 1, 1
- inosine 5'-phosphate degradation: 1, 1
- bacimethrin and bacimethrin pyrophosphate biosynthesis: 1, 1
- [2Fe-2S] iron-sulfur cluster biosynthesis: 1, 2
- L-methionine biosynthesis III: 1, 1
- L-methionine salvage from L-homocysteine: 1, 1
- FeMo cofactor biosynthesis: 1, 1
- coenzyme B biosynthesis: 1, 1
- tetrahydromethanopterin biosynthesis: 1, 1
- 3,8-divinyl-chlorophyllide a biosynthesis II (anaerobic): 1, 1
- heme b biosynthesis II (anaerobic): 1, 1
- tetrahydrofolate biosynthesis: 1, 1
- 6-hydroxymethyl-dihydropterin diphosphate biosynthesis II (Methanocaldococcus): 1, 1
- 6-hydroxymethyl-dihydropterin diphosphate biosynthesis V (Pyrococcus): 1, 1
- guanine and guanosine salvage II: 1, 1
- guanosine nucleotides degradation II: 1, 1
- drosopterin and aurodrosopterin biosynthesis: 1, 1
- erythro-tetrahydrobiopterin biosynthesis I: 1, 1
- erythro-tetrahydrobiopterin biosynthesis II: 1, 1
- tetrahydromonapterin biosynthesis: 1, 1
- threo-tetrahydrobiopterin biosynthesis: 1, 1
- (3R)-linalool biosynthesis: 1, 1
- (3S)-linalool biosynthesis: 1, 1
- geranyl diphosphate biosynthesis: 1, 1
- ipsdienol biosynthesis: 1, 1
- linalool biosynthesis I: 1, 1
- mono-trans, poly-cis decaprenyl phosphate biosynthesis: 1, 1
- viridicatumtoxin biosynthesis: 1, 1
- methylglyoxal degradation I: 1, 1
- glycine betaine degradation II (mammalian): 1, 1
- glycine biosynthesis I: 1, 1
- glycolate and glyoxylate degradation I: 1, 1
- glycolate and glyoxylate degradation II: 1, 1
- glycolate and glyoxylate degradation III: 1, 1
- muropeptide degradation: 1, 2
- glycerol degradation I: 1, 1
- glycerol degradation II: 1, 1
- glycerol degradation V: 1, 1
- L-glutamate biosynthesis III: 1, 2
- nitrate reduction VI (assimilatory): 1, 2
- L-glutamate biosynthesis IV: 1, 2
- ammonia assimilation cycle I: 1, 2
- 4-aminobutanoate degradation V: 1, 1
- L-alanine degradation II (to D-lactate): 1, 1
- L-glutamate degradation I: 1, 1
- L-glutamate degradation V (via hydroxyglutarate): 1, 1
- ethylene biosynthesis IV (engineered): 1, 1
- alkylnitronates degradation: 1, 1
- beta-D-glucuronide and D-glucuronate degradation: 1, 1
- trehalose degradation I (low osmolarity): 1, 3
- trehalose degradation II (cytosolic): 1, 3
- trehalose degradation IV: 1, 3
- pectin degradation II: 1, 1
- TCA cycle IV (2-oxoglutarate decarboxylase): 1, 1
- pyruvate fermentation to propanoate I: 1, 1
- superpathway of glyoxylate cycle and fatty acid degradation: 1, 1
- D-serine degradation: 1, 1
- L-cysteine degradation II: 1, 1
- L-serine degradation: 1, 1
- L-tryptophan degradation II (via pyruvate): 1, 1
- felinine and 3-methyl-3-sulfanylbutan-1-ol biosynthesis: 1, 1
- glutathione-mediated detoxification I: 1, 1
- L-cysteine biosynthesis III (from L-homocysteine): 1, 1
- hypoglycin biosynthesis: 1, 1
- D-sorbitol degradation I: 1, 2
- sucrose degradation VII (sucrose 3-dehydrogenase): 1, 2
- brassicicene C biosynthesis: 1, 1
- fusicoccin A biosynthesis: 1, 1
- geranylgeranyl diphosphate biosynthesis: 1, 1
- ophiobolin F biosynthesis: 1, 1
- paspaline biosynthesis: 1, 1
- plaunotol biosynthesis: 1, 1
- methanol oxidation to carbon dioxide: 1, 1
- L-alanine biosynthesis III: 1, 2
- tRNA-uridine 2-thiolation (cytoplasmic): 1, 2
- tRNA-uridine 2-thiolation (mammalian mitochondria): 1, 2
- tRNA-uridine 2-thiolation (thermophilic bacteria): 1, 2
- D-allose degradation: 1, 1
- pyridoxal 5'-phosphate biosynthesis I: 1, 2
- nicotinate degradation III: 1, 2
- phosphatidate metabolism, as a signaling molecule: 1, 1
- alginate degradation: 1, 1
- pyrimidine deoxyribonucleotides biosynthesis from CTP: 1, 1
- N6-L-threonylcarbamoyladenosine37-modified tRNA biosynthesis: 1, 1
- pyrimidine ribonucleosides salvage II: 1, 1
- UTP and CTP dephosphorylation I: 1, 1
- UTP and CTP dephosphorylation II: 1, 1
- L-phenylalanine biosynthesis II: 1, 1
- L-tyrosine biosynthesis I: 1, 1
- L-tyrosine biosynthesis III: 1, 1
- bacilysin biosynthesis: 1, 1
- salinosporamide A biosynthesis: 1, 1
- acetoin degradation: 1, 1
- tunicamycin biosynthesis: 1, 1
- indole glucosinolate activation (herbivore attack): 1, 1
- indole-3-acetate biosynthesis V (bacteria and fungi): 1, 1
- L-asparagine degradation I: 1, 1
- superpathway of L-aspartate and L-asparagine biosynthesis: 1, 1
- L-asparagine biosynthesis II: 1, 1
- 4-hydroxy-2(1H)-quinolone biosynthesis: 1, 1
- acridone alkaloid biosynthesis: 1, 1
- aminopropanol phosphate biosynthesis II: 1, 1
- staphyloxanthin biosynthesis: 1, 1
- poly(glycerol phosphate) wall teichoic acid biosynthesis: 1, 1
- acetaldehyde biosynthesis I: 1, 1
- chitin degradation to ethanol: 1, 1
- ethanol degradation II: 1, 1
- pyruvate fermentation to ethanol II: 1, 1
- L-alanine biosynthesis I: 1, 1
- L-alanine degradation I: 1, 1
- (aminomethyl)phosphonate degradation: 1, 1
- adenine and adenosine salvage II: 1, 1
- glyphosate degradation III: 1, 1
- adenine and adenosine salvage V: 1, 1
- L-homocysteine biosynthesis: 1, 2
- methanogenesis from methanol: 1, 1
- pyruvate fermentation to (R)-acetoin I: 1, 1
- pyruvate fermentation to (R)-acetoin II: 1, 1
- pyruvate fermentation to (S)-acetoin: 1, 1
- glycine degradation (Stickland reaction): 1, 1
- protein N-glycosylation (bacterial): 1, 1
- 2-aminoethylphosphonate degradation I: 1, 1
- 2-hydroxypenta-2,4-dienoate degradation: 1, 1
- L-threonine degradation IV: 1, 1
- triethylamine degradation: 1, 1
- 2-acetamido-4-amino-2,4,6-trideoxy-alpha-D-galactosyl-diphospho-ditrans,octacis-undecaprenol biosynthesis: 1, 1
- UDP-N,N'-diacetylbacillosamine biosynthesis: 1, 1
- UDP-N-acetyl-alpha-D-fucosamine biosynthesis: 1, 1
- UDP-N-acetyl-alpha-D-quinovosamine biosynthesis: 1, 1
- UDP-yelosamine biosynthesis: 1, 1
- fatty acid elongation -- saturated: 1, 1
- nicotine degradation I (pyridine pathway): 1, 1
- D-serine metabolism: 1, 1
- vancomycin resistance II: 1, 1
- trans-4-hydroxy-L-proline degradation I: 1, 1
- cis-vaccenate biosynthesis: 1, 1
- fatty acid biosynthesis initiation II: 1, 1
- superpathway of fatty acid biosynthesis initiation (E. coli): 1, 1
- butirosin biosynthesis: 1, 1
- pyrimidine deoxyribonucleotides de novo biosynthesis III: 1, 1
- NADH repair: 1, 1
- aerobic respiration II (cytochrome c) (yeast): 1, 1
- ammonia oxidation IV (autotrophic ammonia oxidizers): 1, 1
- pyruvate decarboxylation to acetyl CoA: 1, 1
- 5-oxo-L-proline metabolism: 1, 1
- C4 photosynthetic carbon assimilation cycle, NAD-ME type: 1, 3
- L-aspartate biosynthesis: 1, 3
- L-aspartate degradation I: 1, 3
- L-aspartate degradation II: 1, 3
- base-degraded thiamine salvage: 1, 1
- 3-hydroxypropanoate cycle: 1, 2
- 3-hydroxypropanoate/4-hydroxybutanate cycle: 1, 2
- candicidin biosynthesis: 1, 2
- glyoxylate assimilation: 1, 2
- thiamine diphosphate biosynthesis II (Bacillus): 1, 1
- thiamine diphosphate biosynthesis III (Staphylococcus): 1, 1
- methylglyoxal degradation VI: 1, 1
- lipoate salvage I: 1, 1
- acetone degradation III (to propane-1,2-diol): 1, 1
- methylglyoxal degradation III: 1, 1
- fatty acid biosynthesis (plant mitochondria): 1, 1
- mupirocin biosynthesis: 1, 1
- L-glutamate degradation VII (to butanoate): 1, 1
- isopropanol biosynthesis (engineered): 1, 1
- pyruvate fermentation to acetate I: 1, 1
- pyruvate fermentation to acetate III: 1, 1
- pyruvate fermentation to acetate VI: 1, 1
- pyruvate fermentation to acetate VII: 1, 1
- pyruvate fermentation to acetone: 1, 1
- pyruvate fermentation to butanol I: 1, 1
- pyruvate fermentation to hexanol (engineered): 1, 1
- reductive monocarboxylic acid cycle: 1, 1
- glycine cleavage: 1, 1
- methanofuran biosynthesis: 1, 1
- thioredoxin pathway: 1, 3
- 3-dehydroquinate biosynthesis I: 1, 1
- gallate biosynthesis: 1, 1
- quinate degradation I: 1, 1
- quinate degradation II: 1, 1
- melamine degradation: 1, 1
- CMP phosphorylation: 1, 1
- pyrimidine deoxyribonucleotide phosphorylation: 1, 1
- 2-oxoglutarate decarboxylation to succinyl-CoA: 1, 1
- 2-oxobutanoate degradation I: 1, 1
- juvenile hormone III biosynthesis I: 1, 1
- (R)-cysteate degradation: 1, 2
- coenzyme M biosynthesis II: 1, 2
- sulfolactate degradation III: 1, 2
- reductive acetyl coenzyme A pathway II (autotrophic methanogens): 1, 1
- 3-sulfopropanediol degradation: 1, 1
- sulfur reduction III: 1, 1
- indole-3-acetate biosynthesis IV (bacteria): 1, 1
- methylglyoxal degradation V: 1, 1
- methanogenesis from trimethylamine: 1, 1
- L-asparagine biosynthesis III (tRNA-dependent): 1, 1
- gamma-glutamyl cycle: 1, 2
- glutathione degradation (DUG pathway - yeast): 1, 2
- limonene degradation III (to perillate): 1, 1
- cis-zeatin biosynthesis: 1, 1
- indole-3-acetate activation I: 1, 1
- L-valine degradation I: 1, 1
- L-leucine degradation I: 1, 1
- peptidoglycan cross-bridge biosynthesis II (E. faecium): 1, 1
- L-lysine degradation II (L-pipecolate pathway): 1, 4
- L-lysine degradation V: 1, 4
- L-lysine degradation XI (mammalian): 1, 4
- fructose degradation: 1, 1
- Fe(II) oxidation: 1, 1
- NAD/NADH phosphorylation and dephosphorylation: 1, 1
- NADH to cytochrome bd oxidase electron transfer I: 1, 1
- NADH to cytochrome bo oxidase electron transfer I: 1, 1
- aerobic respiration III (alternative oxidase pathway): 1, 1
- pyruvate fermentation to acetate V: 1, 1
- superpathway of glycolysis, pyruvate dehydrogenase, TCA, and glyoxylate bypass: 1, 1
- L-glutamate biosynthesis I: 1, 1
- L-glutamine degradation II: 1, 1
- ATP biosynthesis: 1, 3
- adenosylcobalamin salvage from cobalamin: 1, 1
- cobalamin salvage (eukaryotic): 1, 1
- long chain fatty acid ester synthesis (engineered): 1, 1
- 5-methoxy-6-methylbenzimidazolyl adenosylcobamide biosynthesis from adenosylcobinamide-GDP: 1, 1
- 5-hydroxybenzimidazolyl adenosylcobamide biosynthesis from adenosylcobinamide-GDP: 1, 1
- nickel cofactor biosynthesis: 1, 1
- NADH to dimethyl sulfoxide electron transfer: 1, 1
- formate to dimethyl sulfoxide electron transfer: 1, 1
- hydrogen to dimethyl sulfoxide electron transfer: 1, 1
- alginate biosynthesis II (bacterial): 1, 3
- jasmonoyl-L-isoleucine inactivation: 1, 8
- ectoine degradation: 1, 1
- L-isoleucine degradation I: 1, 1
- indole-3-acetate biosynthesis I: 1, 1
- indolmycin biosynthesis: 1, 1
- poly(3-O-beta-D-glucopyranosyl-N-acetylgalactosamine 1-phosphate) wall teichoic acid biosynthesis: 1, 1
- type IV lipoteichoic acid biosynthesis (S. pneumoniae): 1, 3
- 5,6-dimethylbenzimidazole biosynthesis I (aerobic): 1, 1
- roseoflavin biosynthesis: 1, 1
- oleandomycin activation/inactivation: 1, 3
- superpathway of tetrathionate reduction (Salmonella typhimurium): 1, 2
- superpathway of thiosulfate metabolism (Desulfovibrio sulfodismutans): 1, 2
- L-lysine degradation III: 1, 1
- L-lysine degradation IV: 1, 1
- L-lysine degradation X: 1, 1
- pyrimidine nucleobases salvage I: 1, 1
- D-galactose detoxification: 1, 1
- UDP-alpha-D-galactose biosynthesis: 1, 1
- colanic acid building blocks biosynthesis: 1, 1
- mycolyl-arabinogalactan-peptidoglycan complex biosynthesis: 1, 1
- superpathway of UDP-glucose-derived O-antigen building blocks biosynthesis: 1, 1
- UDP-N-acetyl-D-galactosamine biosynthesis I: 1, 1
- sucrose degradation V (sucrose alpha-glucosidase): 1, 3
- Methanobacterium thermoautotrophicum biosynthetic metabolism: 1, 2
- L-arginine degradation VI (arginase 2 pathway): 1, 1
- L-ornithine degradation II (Stickland reaction): 1, 1
- (S)-propane-1,2-diol degradation: 1, 1
- pseudouridine degradation: 1, 1
- thiamine diphosphate biosynthesis IV (eukaryotes): 1, 1
- L-phenylalanine biosynthesis III (cytosolic, plants): 1, 1
- glycogen biosynthesis III (from alpha-maltose 1-phosphate): 1, 1
- glycogen degradation II: 1, 1
- starch degradation III: 1, 1
- starch degradation V: 1, 1
- streptomycin biosynthesis: 1, 1
- assimilatory sulfate reduction II: 1, 1
- assimilatory sulfate reduction III: 1, 1
- dissimilatory sulfate reduction II (to thiosulfate): 1, 1
- sulfate activation for sulfonation: 1, 1
- sulfite oxidation III: 1, 1
- L-arginine degradation II (AST pathway): 1, 1
- cardiolipin biosynthesis II: 1, 1
- cardiolipin biosynthesis III: 1, 1
- phosphatidylglycerol biosynthesis I (plastidic): 1, 1
- phosphatidylglycerol biosynthesis II (non-plastidic): 1, 1
- sulfoacetaldehyde degradation I: 1, 1
- sulfolactate degradation II: 1, 1
- 1,5-anhydrofructose degradation: 1, 1
- D-sorbitol biosynthesis I: 1, 1
- GDP-mannose biosynthesis: 1, 1
- formaldehyde oxidation I: 1, 1
- sucrose biosynthesis III: 1, 1
- D-sorbitol degradation II: 1, 1
- L-sorbose degradation: 1, 1
- D-cycloserine biosynthesis: 1, 1
- L-cysteine biosynthesis VII (from S-sulfo-L-cysteine): 1, 1
- seleno-amino acid biosynthesis (plants): 1, 1
- L-citrulline degradation: 1, 1
- 2'-deoxymugineic acid phytosiderophore biosynthesis: 1, 1
- L-methionine degradation I (to L-homocysteine): 1, 1
- S-adenosyl-L-methionine biosynthesis: 1, 1
- S-adenosyl-L-methionine cycle II: 1, 1
- ethylene biosynthesis I (plants): 1, 1
- peptidoglycan biosynthesis I (meso-diaminopimelate containing): 1, 1
- galactolipid biosynthesis II: 1, 2
- S-methyl-5'-thioadenosine degradation I: 1, 1
- S-methyl-5'-thioadenosine degradation IV: 1, 1
- 3-hydroxy-L-homotyrosine biosynthesis: 1, 1
- mannitol degradation I: 1, 1
- C4 photosynthetic carbon assimilation cycle, NADP-ME type: 1, 1